Fatty acid oxidation in Homo sapiens (part 2 of 3)
Subsystem of blankName (saracardoso/Metabolic_Models), a genome-scale metabolic model of Homo sapiens. It holds 455 reactions and 65 genes.

- 3-Hydroxyhexadecanoyl Coenzyme A [mitochondria] ⇌ 3-Hydroxyhexadecanoyl Coenzyme A [cytosol]. Transport of 3-Hydroxyhexadecanoylcoa from Mitochondria into the Cytosol, encoded by DBI. PMID 20511713, 11859412, 16908521, 8001684.
- FAD + H2O + stearoyl-CoA → FADH2 + (S)-3-Hydroxyoctadecanoyl Coenzyme A in the mitochondria. Fatty Acid Beta Oxidation (C18->C18Oh), Mitochondrial, encoded by ACADVL and HADHA. PMID 11751554.
- (S)-3-Hydroxyoctadecanoyl Coenzyme A [mitochondria] ⇌ (S)-3-Hydroxyoctadecanoyl Coenzyme A [cytosol]. Transport of (S)-3-Hydroxyoctadecanoyl Coenzyme A from Mitochondria into the Cytosol, encoded by DBI. PMID 20511713, 11859412, 16908521, 8001684.
- CoA + dihomo-gamma-linolenoyl-CoA + FAD + H2O + NAD+ → acetyl-CoA + FADH2 + gamma-linolenoyl-CoA + H+ + NADH in the mitochondria. Beta Oxidation of Fatty Acid (EC 4.2.1.74), encoded by ACADM or ACADS.
- 5 CoA + gamma-linolenoyl-CoA + 5 H2O + 5 NAD+ + 2 O2 → 5 acetyl-CoA + 5 H+ + 2 H2O2 + 5 NADH + octanoyl-CoA in the mitochondria. Beta Oxidation of Fatty Acid (EC 4.2.1.74), encoded by ACADM or ACADS.
- CoA + FAD + gamma-linolenoyl-CoA + H2O + NAD+ → acetyl-CoA + FADH2 + H+ + NADH + 4,7,10-Hexadecatrienoyl Coenzyme A in the mitochondria. Fatty Acid Beta Oxidation (C18:3->C16:3), Mitochondrial, encoded by ACADVL and HADHA and HADHB. PMID 20195903, 20490924, 17143551.
- FAD + 4,7,10-Hexadecatrienoyl Coenzyme A → FADH2 + 2,4,7,10-Hexadecatetraenoyl Coenzyme A in the mitochondria. Fatty Acid Beta Oxidation (C16:3->C16:4), Mitochondrial, encoded by ACADVL. PMID 17374501.
- H+ + NADPH + 2,4,7,10-Hexadecatetraenoyl Coenzyme A → NADP+ + 3,7,10-Hexadecatrienoyl Coenzyme A in the mitochondria. Fatty Acid Beta Oxidation (C16:4->C16:3), Mitochondrial, encoded by DECR1. PMID 7818482.
- 3,7,10-Hexadecatrienoyl Coenzyme A → 2,7,10-Hexadecatrienoyl Coenzyme A in the mitochondria. Isomerization (C16:3), Mitochondrial, encoded by ECI1. PMID 15351645.
- CoA + H2O + NAD+ + 2,7,10-Hexadecatrienoyl Coenzyme A → acetyl-CoA + H+ + NADH + 5,8-Tetradecadienoyl Coenzyme A in the mitochondria. Fatty Acid Beta Oxidation (C16:3->C14:2), Mitochondrial, encoded by HADHA and HADHB. PMID 20195903, 20490924, 17143551.
- CoA + FAD + H2O + NAD+ + 5,8-Tetradecadienoyl Coenzyme A → acetyl-CoA + FADH2 + H+ + NADH + 3,6-Dodecadienoyl Coenzyme A in the mitochondria. Fatty Acid Beta Oxidation (C14:2->C12:2), Mitochondrial, encoded by ACADVL and HADHA and HADHB. PMID 20195903, 20490924, 17143551.
- 3,6-Dodecadienoyl Coenzyme A → 2,6-Dodecadienoyl Coenzyme A in the mitochondria. Isomerization (C12:2), Mitochondrial, encoded by ECI1. PMID 15351645.
- CoA + H2O + NAD+ + 2,6-Dodecadienoyl Coenzyme A → 4-cis-decenoyl-CoA + acetyl-CoA + H+ + NADH in the mitochondria. Fatty Acid Beta Oxidation (C12:2->C10:1), Mitochondrial, encoded by ECHS1 and HADH and ACAA2. PMID 20195903, 20490924, 17143551.
- 4-cis-decenoyl-CoA + O2 → 2-trans-4-cis-decadienoyl-CoA + H2O2 in the mitochondria. Acyl Coenzyme A Oxidase (EC 1.3.3.6), encoded by ACOX1. PMID 11356164, 7775433.
- 2-trans-4-cis-decadienoyl-CoA + H+ + NADPH → NADP+ + trans-3-decenoyl-CoA in the mitochondria. Reduction (C10:2->C10:1), Mitochondrial, encoded by DECR1. PMID 7818482.
- (8Z,11Z,14Z,17Z)-eicosatetraenoyl-CoA + CoA + FAD + H2O + NAD+ → (6Z,9Z,12Z,15Z)-octadecatetraenoyl-CoA + acetyl-CoA + FADH2 + H+ + NADH in the mitochondria. Beta Oxidation Fatty Acid (EC 4.2.1.74), encoded by ACADM or ACADS.
- (6Z,9Z,12Z,15Z)-octadecatetraenoyl-CoA + 5 CoA + FAD + 5 H2O + 5 NAD+ → 5 acetyl-CoA + FADH2 + 5 H+ + 5 NADH + octanoyl-CoA in the mitochondria. Beta Oxidation of Fatty Acid (EC 4.2.1.74), encoded by ACADM or ACADS.
- (6Z,9Z,12Z,15Z)-octadecatetraenoyl-CoA + CoA + FAD + H2O + NAD+ → acetyl-CoA + FADH2 + H+ + NADH + 4,7,10,13-Hexadecatetraenoyl Coenzyme A in the mitochondria. Fatty Acid Beta Oxidation (C18:4->C16:4), Mitochondrial, encoded by ACADVL and HADHA and HADHB. PMID 20195903, 20490924, 17143551.
- FAD + 4,7,10,13-Hexadecatetraenoyl Coenzyme A → FADH2 + 2,4,7,10,13-Hexadecapentaenoyl Coenzyme A in the mitochondria. Fatty Acid Beta Oxidation (C16:4->C16:5), Mitochondrial, encoded by ACADVL. PMID 17374501.
- H+ + NADPH + 2,4,7,10,13-Hexadecapentaenoyl Coenzyme A → NADP+ + 3,7,10,13-Hexadecatetraenoyl Coenzyme A in the mitochondria. Fatty Acid Beta Oxidation (C16:5->C16:4), Mitochondrial, encoded by DECR1. PMID 7818482.
- 3,7,10,13-Hexadecatetraenoyl Coenzyme A → 2,7,10,13-Hexadecatetraenoyl Coenzyme A in the mitochondria. Isomerization (C16:4), Mitochondrial, encoded by ECI1. PMID 15351645.
- CoA + H2O + NAD+ + 2,7,10,13-Hexadecatetraenoyl Coenzyme A → acetyl-CoA + H+ + NADH + 5,8,11-Tetradecatrienoyl Coenzyme A in the mitochondria. Fatty Acid Beta Oxidation (C16:4->C14:3), Mitochondrial, encoded by HADHA and HADHB. PMID 20195903, 20490924, 17143551.
- (7Z,10Z,13Z,16Z)-docosatetraenoyl-CoA + CoA + FAD + H2O + NAD+ → acetyl-CoA + arachidonyl-CoA + FADH2 + H+ + NADH in the mitochondria. Beta Oxidation of Long Chain Fatty Acid (EC 4.2.1.74), encoded by ACADM or ACADS.
- arachidonyl-CoA + 9 CoA + 5 FAD + 9 H2O + 9 NAD+ → 10 acetyl-CoA + 5 FADH2 + 9 H+ + 9 NADH in the mitochondria. Beta Oxidation of Long Chain Fatty Acid (EC 1.3.99.3), encoded by ACADM or ACADS. PMID 2565344, 3035565.
- (4Z,7Z,10Z,13Z,16Z)-docosapentaenoyl-CoA + CoA + H2O + NAD+ + O2 → (5Z,8Z,11Z,14Z,17Z)-eicosapentaenoyl-CoA + acetyl-CoA + H+ + H2O2 + NADH in the mitochondria. Beta Oxidation of Long Chain Fatty Acid (EC 4.2.1.74), encoded by ACADM or ACADS.
- (5Z,8Z,11Z,14Z,17Z)-eicosapentaenoyl-CoA + CoA + H2O + NAD+ → (6Z,9Z,12Z,15Z)-octadecatetraenoyl-CoA + acetyl-CoA + H+ + NADH in the mitochondria. Beta Oxidation of Fatty Acid (EC 4.2.1.74), encoded by ACADM or ACADS.
- (4Z,7Z,10Z,13Z,16Z,19Z)-docosahexaenoyl-CoA + CoA + H2O + NAD+ → (5Z,8Z,11Z,14Z,17Z)-eicosapentaenoyl-CoA + acetyl-CoA + H+ + NADH in the mitochondria. Beta Oxidation of Long Chain Fatty Acid (EC 4.2.1.74), encoded by ACADM or ACADS. PMID 2565344, 3035565.
- (15Z)-tetracosenoyl-CoA + 3 CoA + 3 H2O + 3 NAD+ + 3 O2 → 3 acetyl-CoA + 3 H+ + 3 H2O2 + 3 NADH + oleoyl-CoA in the peroxisome. Beta Oxidation of Long Chain Fatty Acid (EC 4.2.1.74), encoded by (ACAA1 and HSD17B4 and ACOX1) or (ACAA1 and EHHADH and ACOX1).
- 3-oxo-all-cis-6,9,12,15,18-tetracosapentaenoyl-CoA + CoA + 2 H+ ⇌ acetyl-CoA + (7Z,10Z,13Z,16Z)-docosatetraenoyl-CoA in the peroxisome. Acetyl Coenzyme A C-Acyltransferase (EC 2.3.1.16), encoded by ACAA1. PMID 11734209.
- CoA + H2O + NAD+ + O2 + (7Z,10Z,13Z,16Z)-docosatetraenoyl-CoA → acetyl-CoA + arachidonyl-CoA + H+ + H2O2 + NADH in the peroxisome. Beta Oxidation of Long Chain Fatty Acid (EC 4.2.1.74), encoded by (ACAA1 and HSD17B4 and ACOX1) or (ACAA1 and EHHADH and ACOX1).
- arachidonyl-CoA + L-carnitine → CoA + arachidonyl-carnitine in the peroxisome. Palmitoyl Coenzyme A:L-Carnitine O-Palmitoyltransferase (EC 2.3.1.21), encoded by CPT1A and CPT2. PMID 1735445, 1988962, 2355017, 6361812, 7892212.
- (9Z,12Z,15Z,18Z)-tetracosatetraenoyl-CoA + CoA + H2O + NAD+ + O2 → acetyl-CoA + H+ + H2O2 + NADH + (7Z,10Z,13Z,16Z)-docosatetraenoyl-CoA in the peroxisome. Beta Oxidation of Long Chain Fatty Acid (EC 4.2.1.74), encoded by (ACAA1 and HSD17B4 and ACOX1) or (ACAA1 and EHHADH and ACOX1).
- (9Z,12Z,15Z,18Z,21Z)-tetracosapentaenoyl-CoA + CoA + H2O + NAD+ + O2 → acetyl-CoA + H+ + H2O2 + NADH + (7Z,10Z,13Z,16Z,19Z)-docosapentaenoyl-CoA in the peroxisome. Beta Oxidation of Long Chain Fatty Acid (EC 4.2.1.74), encoded by (ACAA1 and HSD17B4 and ACOX1) or (ACAA1 and EHHADH and ACOX1).
- (6Z,9Z,12Z,15Z,18Z)-tetracosapentaenoyl-CoA + CoA + H2O + NAD+ + O2 → (4Z,7Z,10Z,13Z,16Z)-docosapentaenoyl-CoA + acetyl-CoA + H+ + H2O2 + NADH in the peroxisome. Beta Oxidation of Long Chain Fatty Acid (EC 4.2.1.74), encoded by (ACAA1 and HSD17B4 and ACOX1) or (ACAA1 and EHHADH and ACOX1).
- (4Z,7Z,10Z,13Z,16Z)-docosapentaenoyl-CoA + CoA + H2O + NAD+ + O2 → acetyl-CoA + H+ + H2O2 + NADH + (5Z,8Z,11Z,14Z,17Z)-eicosapentaenoyl-CoA in the peroxisome. Beta Oxidation of Long Chain Fatty Acid (EC 4.2.1.74), encoded by (ACAA1 and HSD17B4 and ACOX1) or (ACAA1 and EHHADH and ACOX1).
- CoA + H2O + NAD+ + (5Z,8Z,11Z,14Z,17Z)-eicosapentaenoyl-CoA → acetyl-CoA + H+ + NADH + (6Z,9Z,12Z,15Z)-octadecatetraenoyl-CoA in the peroxisome. Beta Oxidation of Long Chain Fatty Acid (EC 4.2.1.74), encoded by (ACAA1 and EHHADH and ACOX1) or (ACAA1 and HSD17B4 and ACOX1).
- 5 CoA + 5 H2O + 5 NAD+ + O2 + (6Z,9Z,12Z,15Z)-octadecatetraenoyl-CoA → 5 acetyl-CoA + 5 H+ + H2O2 + 5 NADH + octanoyl-CoA in the peroxisome. Beta Oxidation of Long Chain Fatty Acid (EC 4.2.1.74), encoded by (ACAA1 and HSD17B4 and ACOX1) or (ACAA1 and EHHADH and ACOX1).
- CoA + H2O + NAD+ + O2 + octanoyl-CoA → acetyl-CoA + H+ + H2O2 + hexanoyl-CoA + NADH in the peroxisome. Fatty Acid Beta Oxidation (C8->C6), Peroxisomal, encoded by ACAA1 and EHHADH and HSD17B4 and ACOX1. PMID 11411544. Closed in the default model.
- CoA + H2O + hexanoyl-CoA + NAD+ + O2 → acetyl-CoA + butyryl-CoA + H+ + H2O2 + NADH in the peroxisome. Fatty Acid Beta Oxidation (C6->C4), Peroxisomal, encoded by ACAA1 and EHHADH and HSD17B4 and ACOX1. PMID 11356164. Closed in the default model.
- H2O + hexanoyl-CoA → CoA + H+ + Hexanoate (N-C6:0) in the peroxisome. Acylcoa Hydrolase, Peroxisome, no gene assigned. Closed in the default model.
- CoA + H2O + NAD+ + O2 + (6Z,9Z,12Z,15Z)-octadecatetraenoyl-CoA → acetyl-CoA + H+ + H2O2 + NADH + 4,7,10,13-Hexadecatetraenoyl Coenzyme A in the peroxisome. Fatty Acid Beta Oxidation (C18:4->C16:4), Peroxisomal, encoded by ACAA1 and EHHADH and HSD17B4 and ACOX1. PMID 20558530.
- O2 + 4,7,10,13-Hexadecatetraenoyl Coenzyme A → H2O2 + 2,4,7,10,13-Hexadecapentaenoyl Coenzyme A in the peroxisome. Fatty Acid Beta Oxidation (C16:4->C16:5), Peroxisomal, encoded by ACOX1. PMID 18536048, 17458872.
- H+ + NADPH + 2,4,7,10,13-Hexadecapentaenoyl Coenzyme A → NADP+ + 3,7,10,13-Hexadecatetraenoyl Coenzyme A in the peroxisome. Fatty Acid Beta Oxidation (C16:5->C16:4), Peroxisomal, encoded by DECR2. PMID 11514237.
- 3,7,10,13-Hexadecatetraenoyl Coenzyme A → 2,7,10,13-Hexadecatetraenoyl Coenzyme A in the peroxisome. Isomerization (C16:4), Peroxisomal, encoded by EHHADH or ECI2. PMID 1495956, 2303409, 10419495, 3582650.
- CoA + H2O + NAD+ + 2,7,10,13-Hexadecatetraenoyl Coenzyme A → acetyl-CoA + H+ + NADH + 5,8,11-Tetradecatrienoyl Coenzyme A in the peroxisome. Fatty Acid Beta Oxidation (C16:4->C14:3), Peroxisomal, encoded by ACAA1 and EHHADH and HSD17B4. PMID 7876265, 20558530.
- CoA + H2O + NAD+ + O2 + 5,8,11-Tetradecatrienoyl Coenzyme A → acetyl-CoA + H+ + H2O2 + NADH + 3,6,9-Dodecatrienoyl Coenzyme A in the peroxisome. Fatty Acid Beta Oxidation (C14:3->C12:3), Peroxisomal, encoded by ACAA1 and EHHADH and HSD17B4 and ACOX1. PMID 20558530.
- 3,6,9-Dodecatrienoyl Coenzyme A → 2,6,9-Dodecatrienoyl Coenzyme A in the peroxisome. Isomerization (C12:3), Peroxisomal, encoded by EHHADH or ECI2. PMID 1495956, 2303409, 10419495, 3582650.
- CoA + H2O + NAD+ + 2,6,9-Dodecatrienoyl Coenzyme A → acetyl-CoA + H+ + NADH + 4,7-Decadienoyl Coenzyme A in the peroxisome. Fatty Acid Beta Oxidation (C12:3->C10:2), Peroxisomal, encoded by ACAA1 and EHHADH and HSD17B4. PMID 20558530, 20064629.
- O2 + 4,7-Decadienoyl Coenzyme A → H2O2 + 2,4,7-Decatrienoyl Coenzyme A in the peroxisome. Fatty Acid Beta Oxidation (C10:2->C10:3), Peroxisomal, encoded by ACOX1. PMID 18536048, 17458872.
- H+ + NADPH + 2,4,7-Decatrienoyl Coenzyme A → NADP+ + 3,7-Decadienoyl Coenzyme A in the peroxisome. Fatty Acid Beta Oxidation (C10:3->C10:2), Peroxisomal, encoded by DECR2. PMID 11514237.
- 3,7-Decadienoyl Coenzyme A → 2,7-Decadienoyl Coenzyme A in the peroxisome. Isomerization (C10:2), Peroxisomal, encoded by EHHADH or ECI2. PMID 1495956, 2303409, 10419495, 3582650.
- CoA + H2O + NAD+ + 2,7-Decadienoyl Coenzyme A → acetyl-CoA + H+ + NADH + 5-Octenoyl Coenzyme A in the peroxisome. Fatty Acid Beta Oxidation (C10:2->C8:1), Peroxisomal, encoded by ACAA1 and EHHADH and HSD17B4. PMID 20558530.
- CoA + H2O + NAD+ + O2 + 5-Octenoyl Coenzyme A → acetyl-CoA + H+ + H2O2 + NADH + 3-Hexenoyl Coenzyme A in the peroxisome. Fatty Acid Beta Oxidation (C8:1->C6:1), Peroxisomal, encoded by ACAA1 and EHHADH and HSD17B4 and ACOX1. PMID 20558530.
- 3-Hexenoyl Coenzyme A → (2E)-hexenoyl-CoA in the peroxisome. Isomerization (C6:1), Peroxisomal, encoded by EHHADH or ECI2. PMID 1495956, 2303409, 10419495, 3582650.
- (2E)-hexenoyl-CoA + CoA + H2O + NAD+ → acetyl-CoA + butyryl-CoA + H+ + NADH in the peroxisome. Fatty Acid Beta Oxidation (C6:1->C4:0), Peroxisomal, encoded by ACAA1 and EHHADH and HSD17B4. PMID 20064629.
- (4Z,7Z,10Z,13Z,16Z)-docosapentaenoyl-CoA + O2 → H2O2 + 2,4,7,10,13,16-Docosahexenoyl Coenzyme A in the peroxisome. Fatty Acid Beta Oxidation (C22:5->C22:6), Peroxisomal, encoded by ACOX1. PMID 18536048, 17458872.
- H+ + NADPH + 2,4,7,10,13,16-Docosahexenoyl Coenzyme A → NADP+ + 3,7,10,13,16-Docosapentenoyl Coenzyme A in the peroxisome. Fatty Acid Beta Oxidation (C22:6->C22:5), Peroxisomal, encoded by DECR2. PMID 11514237.
- 3,7,10,13,16-Docosapentenoyl Coenzyme A → 2,7,10,13,16-Docosapentenoyl Coenzyme A in the peroxisome. Isomerization (C22:5), Peroxisomal, encoded by EHHADH or ECI2. PMID 1495956, 2303409, 10419495, 3582650.
- CoA + H2O + NAD+ + 2,7,10,13,16-Docosapentenoyl Coenzyme A → acetyl-CoA + H+ + NADH + 5,8,11,14-Eicosatetraenoyl Coenzyme A in the peroxisome. Fatty Acid Beta Oxidation (C22:5->C20:4), Peroxisomal, encoded by ACAA1 and EHHADH and HSD17B4. PMID 20064629.
- O2 + 5,8,11,14-Eicosatetraenoyl Coenzyme A → H2O2 + 2,5,8,11,14-Eicosapentaenoyl Coenzyme A in the peroxisome. Fatty Acid Beta Oxidation (C20:4->C20:5), Peroxisomal, encoded by ACOX1. PMID 18536048, 17458872.
- CoA + H2O + NAD+ + 2,5,8,11,14-Eicosapentaenoyl Coenzyme A → acetyl-CoA + H+ + NADH + 3,6,9,12-Octadecatetraenoyl Coenzyme A in the peroxisome. Fatty Acid Beta Oxidation (C20:5->C18:4), Peroxisomal, encoded by ACAA1 and EHHADH and HSD17B4. PMID 20064629.
- 3,6,9,12-Octadecatetraenoyl Coenzyme A → 2,6,9,12-Octadecatetraenoyl Coenzyme A in the peroxisome. Isomerization (C18:4), Peroxisomal, encoded by EHHADH or ECI2. PMID 1495956, 2303409, 10419495, 3582650.
- CoA + H2O + NAD+ + 2,6,9,12-Octadecatetraenoyl Coenzyme A → acetyl-CoA + H+ + NADH + 4,7,10-Hexadecatrienoyl Coenzyme A in the peroxisome. Fatty Acid Beta Oxidation (C18:4->C16:3), Peroxisomal, encoded by ACAA1 and EHHADH and HSD17B4. PMID 20064629.
- O2 + 4,7,10-Hexadecatrienoyl Coenzyme A → H2O2 + 2,4,7,10-Hexadecatetraenoyl Coenzyme A in the peroxisome. Fatty Acid Beta Oxidation (C16:3->C16:4), Peroxisomal, encoded by ACOX1. PMID 18536048, 17458872.
- H+ + NADPH + 2,4,7,10-Hexadecatetraenoyl Coenzyme A → NADP+ + 3,7,10-Hexadecatrienoyl Coenzyme A in the peroxisome. Fatty Acid Beta Oxidation (C16:4->C16:3), Peroxisomal, encoded by DECR2. PMID 11514237.
- 3,7,10-Hexadecatrienoyl Coenzyme A → 2,7,10-Hexadecatrienoyl Coenzyme A in the peroxisome. Isomerization (C16:3), Peroxisomal, encoded by EHHADH or ECI2. PMID 1495956, 2303409, 10419495, 3582650.
- CoA + H2O + NAD+ + 2,7,10-Hexadecatrienoyl Coenzyme A → acetyl-CoA + H+ + NADH + 5,8-Tetradecadienoyl Coenzyme A in the peroxisome. Fatty Acid Beta Oxidation (C16:3->C14:2), Peroxisomal, encoded by ACAA1 and EHHADH and HSD17B4. PMID 20558530.
- CoA + H2O + NAD+ + O2 + 5,8-Tetradecadienoyl Coenzyme A → acetyl-CoA + H+ + H2O2 + NADH + 3,6-Dodecadienoyl Coenzyme A in the peroxisome. Fatty Acid Beta Oxidation (C14:2->C12:2), Peroxisomal, encoded by ACAA1 and EHHADH and HSD17B4 and ACOX1. PMID 20558530.
- 3,6-Dodecadienoyl Coenzyme A → 2,6-Dodecadienoyl Coenzyme A in the peroxisome. Isomerization (C12:2), Peroxisomal, encoded by EHHADH or ECI2. PMID 1495956, 2303409, 10419495, 3582650.
- CoA + H2O + NAD+ + 2,6-Dodecadienoyl Coenzyme A → 4-cis-decenoyl-CoA + acetyl-CoA + H+ + NADH in the peroxisome. Fatty Acid Beta Oxidation (C12:2->C10:1), Peroxisomal, encoded by ACAA1 and EHHADH and HSD17B4. PMID 20558530.
- 4-cis-decenoyl-CoA + FAD → 2-trans-4-cis-decadienoyl-CoA + FADH2 in the peroxisome. RE1519X (EC 1.3.99.13), encoded by ACOX3 or ACOX1. PMID 10407780, 11356167, 8973539.
- 2-trans-4-cis-decadienoyl-CoA + H+ + NADPH → NADP+ + trans-3-decenoyl-CoA in the peroxisome. Fatty Acid Beta Oxidation (C10:2->C10:1), Peroxisomal, encoded by DECR2. PMID 11514237.
- 4-cis-decenoyl-CoA + O2 → 2-trans-4-cis-decadienoyl-CoA + H2O2 in the peroxisome. Fatty Acid Beta Oxidation (C10:1->C10:2), Peroxisomal, encoded by ACOX1. PMID 18536048, 17458872.
- (6Z,9Z,12Z,15Z,18Z,21Z)-tetracosahexaenoyl-CoA + CoA + H2O + NAD+ + O2 → (4Z,7Z,10Z,13Z,16Z,19Z)-docosahexaenoyl-CoA + acetyl-CoA + H+ + H2O2 + NADH in the peroxisome. Beta Oxidation of Long Chain Fatty Acid (EC 4.2.1.74), encoded by (ACAA1 and HSD17B4 and ACOX1) or (ACAA1 and EHHADH and ACOX1).
- (4Z,7Z,10Z,13Z,16Z,19Z)-docosahexaenoyl-CoA + CoA + H2O + NAD+ → acetyl-CoA + H+ + NADH + (5Z,8Z,11Z,14Z,17Z)-eicosapentaenoyl-CoA in the peroxisome. Beta Oxidation of Long Chain Fatty Acid (EC 4.2.1.74), encoded by (ACAA1 and HSD17B4 and ACOX1) or (ACAA1 and EHHADH and ACOX1).
- CoA + H2O + hexacosanoyl-CoA + NAD+ + O2 → acetyl-CoA + H+ + H2O2 + NADH + tetracosanoyl-CoA in the peroxisome. Beta Oxidation of Long Chain Fatty Acid (EC 4.2.1.74), encoded by (ACAA1 and HSD17B4 and ACOX1) or (ACAA1 and EHHADH and ACOX1).
- 2 CoA + 2 H2O + 2 NAD+ + 2 O2 + tetracosanoyl-CoA → 2 acetyl-CoA + eicosanoyl-CoA + 2 H+ + 2 H2O2 + 2 NADH in the peroxisome. Beta Oxidation of Long Chain Fatty Acid (EC 4.2.1.74), encoded by (ACAA1 and HSD17B4 and ACOX1) or (ACAA1 and EHHADH and ACOX1).
- CoA + eicosanoyl-CoA + H2O + NAD+ + O2 → acetyl-CoA + H+ + H2O2 + NADH + stearoyl-CoA in the peroxisome. Beta Oxidation of Long Chain Fatty Acid (EC 4.2.1.74), encoded by (ACAA1 and HSD17B4 and ACOX1) or (ACAA1 and EHHADH and ACOX1).
- CoA + H2O + NAD+ + O2 + stearoyl-CoA → acetyl-CoA + H+ + H2O2 + NADH + palmitoyl-CoA in the peroxisome. Beta Oxidation of Long Chain Fatty Acid (EC 2.3.1.16), encoded by (ACAA1 and HSD17B4 and ACOX1) or (ACAA1 and EHHADH and ACOX1).
- 4 CoA + 4 H2O + 4 NAD+ + 4 O2 + palmitoyl-CoA → 4 acetyl-CoA + 4 H+ + 4 H2O2 + 4 NADH + octanoyl-CoA in the peroxisome. Beta Oxidation of Long Chain Fatty Acid (EC 4.2.1.74), encoded by (ACAA1 and HSD17B4 and ACOX1) or (ACAA1 and EHHADH and ACOX1).
- L-carnitine + palmitoyl-CoA ⇌ CoA + L-palmitoylcarnitine in the peroxisome. Palmitoyl Coenzyme A:L-Carnitine O-Palmitoyltransferase (EC 2.3.1.21), encoded by CPT1A and CPT2. PMID 1735445, 1988962, 2355017, 6361812, 7892212.
- CoA + H2O + NAD+ + O2 + palmitoyl-CoA → acetyl-CoA + H+ + H2O2 + myristoyl-CoA + NADH in the peroxisome. Fatty Acid Beta Oxidation (C16->C14), Peroxisomal, encoded by ACAA1 and EHHADH and HSD17B4 and ACOX1. PMID 11411544, 7876265. Closed in the default model.
- CoA + H2O + myristoyl-CoA + NAD+ + O2 → acetyl-CoA + H+ + H2O2 + lauroyl-CoA + NADH in the peroxisome. Fatty Acid Beta Oxidation (C14->C12), Peroxisomal, encoded by ACAA1 and EHHADH and HSD17B4 and ACOX1. PMID 11411544. Closed in the default model.
- CoA + H2O + lauroyl-CoA + NAD+ + O2 → acetyl-CoA + decanoyl-CoA + H+ + H2O2 + NADH in the peroxisome. Fatty Acid Beta Oxidation (C12->C10), Peroxisomal, encoded by ACAA1 and EHHADH and HSD17B4 and ACOX1. PMID 11411544. Closed in the default model.
- CoA + decanoyl-CoA + H2O + NAD+ + O2 → acetyl-CoA + H+ + H2O2 + NADH + octanoyl-CoA in the peroxisome. Fatty Acid Beta Oxidation (C10->C8), Peroxisomal, encoded by ACAA1 and EHHADH and HSD17B4 and ACOX1. PMID 11411544.
- CoA + H2O + NAD+ + O2 + tetracosanoyl-CoA → acetyl-CoA + docosanoyl-CoA + H+ + H2O2 + NADH in the peroxisome. Fatty Acid Beta Oxidation (C24->C22), Peroxisomal, encoded by ACAA1 and EHHADH and HSD17B4 and ACOX1. PMID 2117919. Closed in the default model.
- CoA + docosanoyl-CoA + H2O + NAD+ + O2 → acetyl-CoA + eicosanoyl-CoA + H+ + H2O2 + NADH in the peroxisome. Fatty Acid Beta Oxidation (C22->C20), Peroxisomal, encoded by ACAA1 and EHHADH and HSD17B4 and ACOX1. PMID 11124748.
- heptadecanoylcarnitine [cytosol] ⇌ heptadecanoylcarnitine [mitochondria]. Heptadecanoate Transport into the Mitochondria (EC 1.1.1.88), encoded by SLC25A20. PMID 14598172.
- cholesterol + PC-LD pool → cholesterol-ester pool + 2-lysolecithin pool in the extracellular. Lecithin-Cholesterol Acyltransferase (EC 2.3.1.43), encoded by LCAT. PMID 11435418, 11966470.
- (6Z,9Z)-octadecadienoylcarnitine [cytosol] ⇌ (6Z,9Z)-octadecadienoylcarnitine [mitochondria]. Transport into the Mitochondria (Carnitine) (EC 4.4.1.5), encoded by SLC25A20.
- linoleic-carnitine [cytosol] ⇌ linoleic-carnitine [mitochondria]. Transport into the Mitochondria (Carnitine), encoded by SLC25A20.
- gamma-linolenoylcarnitine [cytosol] ⇌ gamma-linolenoylcarnitine [mitochondria]. Transport into the Mitochondria (Carnitine), encoded by SLC25A20.
- O-propanoylcarnitine [peroxisome] → O-propanoylcarnitine [cytosol]. Transport into the Cytosol from Peroxisome (Carnitine), no gene assigned. PMID 7654220. Closed in the default model.
- O-propanoylcarnitine [cytosol] ⇌ O-propanoylcarnitine [mitochondria]. Transport into the Mitochondria from Cytosol (Carnitine), encoded by SLC25A20. PMID 7654220.
- pentadecanoylcarnitine [cytosol] ⇌ pentadecanoylcarnitine [mitochondria]. Pentadecanoate Transport into the Mitochondria (EC 4.2.1.17), encoded by SLC25A20. PMID 14598172.
- (6Z,9Z,12Z,15Z)-octadecatetraenoylcarnitine [cytosol] ⇌ (6Z,9Z,12Z,15Z)-octadecatetraenoylcarnitine [mitochondria]. Transport into the Mitochondria (Carnitine) (EC 2.4.99.7), encoded by SLC25A20.
- (9Z,12Z,15Z,18Z,21Z)-tetracosapentaenoylcarnitine [cytosol] ⇌ (9Z,12Z,15Z,18Z,21Z)-tetracosapentaenoylcarnitine [mitochondria]. Transport into the Mitochondria (Carnitine), encoded by SLC25A20.
- (6Z,9Z,12Z,15Z,18Z)-tetracosapentaenoylcarnitine [cytosol] ⇌ (6Z,9Z,12Z,15Z,18Z)-tetracosapentaenoylcarnitine [mitochondria]. Transport into the Mitochondria (Carnitine) (EC 3.6.1.15), encoded by SLC25A20.
- (9Z,12Z,15Z,18Z)-tetracosatetraenoylcarnitine [cytosol] ⇌ (9Z,12Z,15Z,18Z)-tetracosatetraenoylcarnitine [mitochondria]. Transport into the Mitochondria (Carnitine), encoded by SLC25A20.
- (5Z,8Z,11Z,14Z,17Z)-eicosapentaenoylcarnitine [cytosol] ⇌ (5Z,8Z,11Z,14Z,17Z)-eicosapentaenoylcarnitine [mitochondria]. Transport into the Mitochondria (Carnitine) (EC 1.11.1.7), encoded by SLC25A20.
- tetradecenoylcarnitine(5) [cytosol] ⇌ tetradecenoylcarnitine(5) [mitochondria]. Transport into the Mitochondria (Carnitine) (EC 2.7.1.28), encoded by SLC25A20.
- L-carnitine + linoleoyl-CoA → CoA + linoleic-carnitine in the peroxisome. Palmitoyl Coenzyme A:L-Carnitine O-Palmitoyltransferase (EC 2.3.1.21), encoded by CPT1A and CPT2. PMID 1735445, 1988962, 2355017, 6361812, 7892212.
- ATP + CoA + palmitolate → AMP + PPi + (2E)-hexadecenoyl-CoA in the endoplasmic reticulum. Long-Chain-Fatty-Acid---Coa Ligase (EC 6.2.1.3), encoded by ACSL4 or ACSL3 or ACSBG2 or SLC27A2 or ACSL1 or ACSL6 or ACSL5. PMID 8584017. Closed in the default model.
- ATP + CoA + palmitolate → AMP + PPi + (2E)-hexadecenoyl-CoA in the cytosol. Long-Chain-Fatty-Acid---Coa Ligase (EC 6.2.1.3), encoded by ACSL4 or ACSL3 or ACSBG2 or SLC27A2 or ACSL1 or ACSL6 or ACSL5. PMID 8584017. Closed in the default model.
- ATP + CoA + 8 H+ + stearidonic acid → AMP + PPi + stearoyl-CoA in the endoplasmic reticulum. Long-Chain-Fatty-Acid---Coa Ligase (EC 6.2.1.3), encoded by ACSL4 or ACSL3 or ACSBG2 or SLC27A2 or ACSL1 or ACSL6 or ACSL5. PMID 8584017.
- ATP + CoA + linolenate → AMP + gamma-linolenoyl-CoA + PPi in the endoplasmic reticulum. Long-Chain-Fatty-Acid---Coa Ligase (EC 6.2.1.3), encoded by ACSL4 or ACSL3 or ACSBG2 or SLC27A2 or ACSL1 or ACSL6 or ACSL5. PMID 8584017. Closed in the default model.
- 3-oxooleoyl-CoA + CoA → acetyl-CoA + palmitoleoyl-CoA in the mitochondria. Long-Chain-Acyl Coenzyme A Dehydrogenase (EC 2.3.1.86), encoded by (HADHB and ACAA2) or (ACAA1 and HADHB).
- FAD + linoleoyl-CoA ⇌ FADH2 + trans,cis,cis-2,9,12-octadecatrienoyl-CoA in the peroxisome. RE1516X (EC 1.3.99.13), encoded by ACOX3 or ACOX1. PMID 10407780, 11356167, 8973539.
- cis,cis-palmito-7,10-dienoyl-CoA + FAD ⇌ FADH2 + trans,cis,cis-2,7,10-hexadecatrienoyl-CoA in the peroxisome. RE1517X (EC 1.3.99.13), encoded by ACOX3 or ACOX1. PMID 10407780, 11356167, 8973539.
- cis,cis-myristo-5,8-dienoyl-CoA + FAD ⇌ FADH2 + trans-2-cis,cis-5,8-tetradecatrienoyl-CoA in the peroxisome. RE1518X (EC 1.3.99.13), encoded by ACOX3 or ACOX1. PMID 10407780, 11356167, 8973539.
- ATP + CoA + palmitolate → AMP + palmitoleoyl-CoA + PPi in the mitochondria. Long-Chain-Fatty-Acid- Coenzyme A Ligase (EC 6.2.1.3), encoded by ACSL4 or ACSL3 or ACSL1 or ACSL6 or ACSL5. PMID 10479480, 9784915.
- FAD + palmitoleoyl-CoA ⇌ FADH2 + trans,cis-hexadeca-2,9-dienoyl-CoA in the peroxisome. RE2913X (EC 1.3.99.3), encoded by ACOX3 or ACOX1. PMID 1047780, 11135616, 8973539.
- (7Z)-tetradecenoyl-CoA + FAD ⇌ FADH2 + trans,cis-myristo-2,7-dienoyl-CoA in the peroxisome. RE2914X (EC 1.3.99.3), encoded by ACOX3 or ACOX1. PMID 1047780, 11135616, 8973539.
- cis,cis-myristo-5,8-dienoyl-CoA + O2 → H2O2 + trans-2-cis,cis-5,8-tetradecatrienoyl-CoA in the mitochondria. Acyl Coenzyme A Oxidase (EC 1.3.3.6), encoded by ACOX1. PMID 10407780, 7775433.
- trans-2-cis,cis-5,8-tetradecatrienoyl-CoA ⇌ (3E,5Z,8Z)-Tetradecatrienoyl Coenzyme A in the mitochondria. Dodecenoyl Coenzyme A Isomerase (EC 5.3.3.8), encoded by EHHADH or ECI1 or ECI2. PMID 10407780, 7775433.
- (3E,5Z,8Z)-Tetradecatrienoyl Coenzyme A ⇌ Trans-2-Cis,Cis-4,8-Tetradecatrienoyl Coenzyme A in the mitochondria. RE3000M (EC 2.3.1.16), encoded by ECH1. PMID 10407780, 7775433.
- H+ + NADPH + Trans-2-Cis,Cis-4,8-Tetradecatrienoyl Coenzyme A ⇌ NADP+ + Trans-3-Cis-8-Tetradecadienoyl Coenzyme A in the mitochondria. 2,4-Dienoyl Coenzyme A Reductase (NADPH) (EC 1.3.1.34), encoded by DECR1. PMID 10407780, 7775433.
- Trans-2-Cis-8-Tetradecadienoyl Coenzyme A ⇌ Trans-3-Cis-8-Tetradecadienoyl Coenzyme A in the mitochondria. Dodecenoyl Coenzyme A Isomerase (EC 5.3.3.8), encoded by EHHADH or ECI1 or ECI2. PMID 10407780, 7775433.
- H2O + Trans-2-Cis-8-Tetradecadienoyl Coenzyme A ⇌ (3S)-3-Hydroxy-Cis-8-Tetradecenoyl Coenzyme A in the mitochondria. Enoyl Coenzyme A Hydratase (EC 4.2.1.17), encoded by HADHA or EHHADH or ECHS1 or HADHB. PMID 10407780, 7775433.
- NAD+ + (3S)-3-Hydroxy-Cis-8-Tetradecenoyl Coenzyme A ⇌ H+ + NADH + 3-Oxo-Cis-8-Tetradecenoyl Coenzyme A in the mitochondria. 3-Hydroxyacyl Coenzyme A Dehydrogenase (EC 1.1.1.35), encoded by HSD17B10 or EHHADH or HSD17B4 or HADH. PMID 10407780, 7775433.
- ATP + CoA + phytanic acid ⇌ AMP + PPi + 3(S)-Phytanoyl Coenzyme A in the peroxisome. Phytanate- Coenzyme A Ligase (EC 6.2.1.24), encoded by SLC27A2. PMID 11356164.
- AKG + O2 + 3(S)-Phytanoyl Coenzyme A → CO2 + succinate + 3(S)-2-Hydroxyphytanoyl Coenzyme A in the peroxisome. Phytanoyl Coenzyme A Dioxygenase (EC 1.14.11.18), encoded by PHYH. PMID 8954107.
- 3(S)-2-Hydroxyphytanoyl Coenzyme A ⇌ 2(S)-pristanal + formyl-CoA in the peroxisome. RE3072X (EC 1.2.1.3), encoded by HACL1. PMID 10468558.
- 2(S)-pristanal + H2O + NAD+ ⇌ 2 H+ + NADH + pristanic acid in the peroxisome. Long-Chain-Aldehyde Dehydrogenase (EC 1.2.1.48), no gene assigned. PMID 11356164, 9662422.
- ATP + CoA + pristanic acid → (2S)-pristanoyl-CoA + AMP + PPi in the peroxisome. Long-Chain-Fatty-Acid- Coenzyme A Ligase (EC 6.2.1.3), encoded by ACSL4 or ACSL3 or SLC27A2 or ACSL1 or ACSL6 or ACSL5. PMID 11060359, 11356164. Closed in the default model.
- ATP + CoA + pristanic acid → AMP + PPi + Pristanoyl Coenzyme A in the peroxisome. Fatty Acid Activation (C15), Peroxisomal, encoded by SLC27A2. PMID 11591435, 10198260. Closed in the default model.
- 3 CoA + 3 H2O + 3 NAD+ + 2 O2 + Pristanoyl Coenzyme A → acetyl-CoA + 5 H+ + 2 H2O2 + 3 NADH + 2 propanoyl-CoA + 4,8-Dimethylnonanoyl Coenzyme A in the peroxisome. Peroxisomal Lumped Long Chain Fatty Acid Oxidation (EC 3.1.4.17), encoded by ACAA1 and ACOX3 and EHHADH and HSD17B4. PMID 11591435, 12814641, 15599942, 1679347, 7487879, 8188243.
- L-carnitine + 4,8-Dimethylnonanoyl Coenzyme A ⇌ CoA + 4,8-dimethylnonanoylcarnitine in the peroxisome. Carnitine Dimethyl Nonanoyl Transferase, Revsible, Peroxisomal (EC 2.3.1.7), encoded by CROT or CRAT. PMID 15464416, 7829107.
- H2O + Pristanoyl Coenzyme A → CoA + H+ + pristanic acid in the peroxisome. Peroxisomal Acyl Coenzyme A Thioesterase, encoded by ACOT2. PMID 10944470.
- CoA + H2O + NAD+ + O2 + Pristanoyl Coenzyme A → 4,8,12-trimethyltridecanoyl-CoA + H+ + H2O2 + NADH + propanoyl-CoA in the peroxisome. Fatty Acid Beta Oxidation (C15Br->C13Br), Peroxisomal, encoded by ACAA1 and ACOX3 and EHHADH and HSD17B4. PMID 11591435. Closed in the default model.
- 4,8,12-trimethyltridecanoyl-CoA + CoA + H2O + NAD+ + O2 → acetyl-CoA + H+ + H2O2 + NADH + 2,6,10-Trimethyl Undecanoyl Coenzyme A in the peroxisome. Fatty Acid Beta Oxidation (C13Br->C11Br), Peroxisomal, encoded by ACAA1 and ACOX3 and EHHADH and HSD17B4. PMID 11591435. Closed in the default model.
- CoA + H2O + NAD+ + O2 + 2,6,10-Trimethyl Undecanoyl Coenzyme A → H+ + H2O2 + NADH + propanoyl-CoA + 4,8-Dimethylnonanoyl Coenzyme A in the peroxisome. Fatty Acid Beta Oxidation (C11Br->C9Br), Peroxisomal, encoded by ACAA1 and ACOX3 and EHHADH and HSD17B4. PMID 11591435. Closed in the default model.
- (6Z,9Z,12Z,15Z)-octadecatetraenoyl-CoA + H+ + malonyl-CoA → CO2 + CoA + 3-keto-eicosa-8,11,14,17-all-cis-tetraenoyl-CoA in the endoplasmic reticulum. RE3110R (EC 3.3.2.9), encoded by ELOVL5 or ELOVL1 or ELOVL6 or ELOVL2. PMID 10970790.
- H+ + NADPH + 3-keto-eicosa-8,11,14,17-all-cis-tetraenoyl-CoA ⇌ NADP+ + 3(S)-hydroxy-all-cis-8,11,14,17-eicosatetraenoyl-CoA in the endoplasmic reticulum. RE3112R (EC 3.1.3.59), encoded by ELOVL1. PMID 10970790.
- 3(S)-hydroxy-all-cis-8,11,14,17-eicosatetraenoyl-CoA ⇌ H2O + eicosa-(2E,8Z,11Z,14Z,17Z)-pentaenoyl-CoA in the endoplasmic reticulum. RE3113R, encoded by ELOVL1. PMID 10970790.
- H+ + NADPH + eicosa-(2E,8Z,11Z,14Z,17Z)-pentaenoyl-CoA ⇌ (8Z,11Z,14Z,17Z)-eicosatetraenoyl-CoA + NADP+ in the endoplasmic reticulum. RE3106R, encoded by ELOVL1. PMID 10970790.
- (8Z,11Z,14Z,17Z)-eicosatetraenoyl-CoA + H+ + malonyl-CoA → CO2 + CoA + 3-oxo-docosa-10,13,16,19-all-cis-tetraenoyl-CoA in the endoplasmic reticulum. RE3170R, encoded by ELOVL5 or ELOVL1 or ELOVL6 or ELOVL2. PMID 10970790.
- H+ + NADPH + 3-oxo-docosa-10,13,16,19-all-cis-tetraenoyl-CoA ⇌ NADP+ + 3(S)-hydroxy-docosa-10,13,16,19-all-cis-tetraenoyl-CoA in the endoplasmic reticulum. RE3171R (EC 6.2.1.3), encoded by ELOVL1. PMID 10970790.
- 3(S)-hydroxy-docosa-10,13,16,19-all-cis-tetraenoyl-CoA ⇌ H2O + trans,cis,cis,cis,cis-2,10,13,16,19-docosapentaenoyl-CoA in the endoplasmic reticulum. RE3172R, encoded by ELOVL1. PMID 10970790.
- H+ + NADPH + trans,cis,cis,cis,cis-2,10,13,16,19-docosapentaenoyl-CoA ⇌ 10,13,16,19-docosatetraenoyl-CoA + NADP+ in the endoplasmic reticulum. RE3169R (EC 1.1.1.35), encoded by ELOVL1. PMID 10970790.
- 10,13,16,19-docosatetraenoyl-CoA + H+ + malonyl-CoA → CO2 + CoA + 3-oxo-tetracosa-12,15,18,21-all-cis-tetraenoyl-CoA in the endoplasmic reticulum. RE3174R, encoded by ELOVL5 or ELOVL1 or ELOVL6 or ELOVL2. PMID 10970790.
- H+ + NADPH + 3-oxo-tetracosa-12,15,18,21-all-cis-tetraenoyl-CoA ⇌ NADP+ + 3(S)-hydroxy-tetracosa-12,15,18,21-all-cis-tetraenoyl-CoA in the endoplasmic reticulum. RE3175R, encoded by ELOVL1. PMID 10970790.
- 3(S)-hydroxy-tetracosa-12,15,18,21-all-cis-tetraenoyl-CoA ⇌ H2O + trans,cis,cis,cis,cis-2,12,15,18,21-tetracosapentaenoyl-CoA in the endoplasmic reticulum. RE3176R, encoded by ELOVL1. PMID 10970790.
- H+ + NADPH + trans,cis,cis,cis,cis-2,12,15,18,21-tetracosapentaenoyl-CoA ⇌ 12,15,18,21-tetracosatetraenoyl-CoA + NADP+ in the endoplasmic reticulum. RE3173R, encoded by ELOVL1. PMID 10970790.